Lactobacillus acidophilus CFH (Tjmoutinho/Lactobacillus): Primary bile acid biosynthesis
Organism: Lactobacillus acidophilus CFH
4 reactions and 1 gene.
The model file names no subsystems; reactions are grouped by the subsystem or pathway that their identifiers have in BiGG, VMH, KEGG or MetaCyc, so a group may be only a fragment of its pathway.

1. chenodeoxycholoyltaurine amidohydrolase, EC 3.5.1.24, 3.5.1.74
   H2O + Taurochenodeoxycholate <-> Taurine + Chenodiol  (cytosol)
   Genes: 1421011_._4_._peg_._165

2. Taurocholate amidohydrolase, EC 3.5.1.24
   H2O + Taurocholate <-> Taurine + Cholate  (cytosol)
   Genes: 1421011_._4_._peg_._165

3. Glycocholate amidohydrolase, EC 3.5.1.24
   H2O + Glycocholate <-> Glycine + Cholate  (cytosol)
   Genes: 1421011_._4_._peg_._165

4. Glycochenodeoxycholate amidohydrolase, EC 3.5.1.24
   H2O + Glycochenodeoxycholate <-> Glycine + Chenodiol  (cytosol)
   Genes: 1421011_._4_._peg_._165